2-Oxocarboxylic acid metabolism - Chthonomonas calidirosea
KEGG pathway ccz01210
Organism: Chthonomonas calidirosea (Prokaryotes > Bacteria > Armatimonadota > Chthonomonas)
The steps and any description are KEGG's general ones. This genome's genes are matched to them by orthology.
Class: Pathway map

2-Oxocarboxylic acids, also called 2-oxo acids and alpha-keto acids, are the most elementary set of metabolites that includes pyruvate (2-oxopropanoate), 2-oxobutanoate, oxaloacetate (2-oxosuccinate) and 2-oxoglutarate. This diagram illustrates the architecture of chain extension and modification reaction modules for 2-oxocarboxylic acids. The chain extension module RM001 is a tricarboxylic pathway where acetyl-CoA derived carbon is used to extend the chain length by one. The chain modification modules RM002 (including RM032) and RM033, together with a reductive amination step (RC00006 or RC00036), generate basic and branched-chain amino acids, respectively. The modification module RM030 is used in the biosynthesis of glucosinolates, a class of plant secondary metabolites, for conversion to oxime followed by addition of thio-glucose moiety. Furthermore, the chain extension from 2-oxoadipate to 2-oxosuberate is followed by coenzyme B biosynthesis in methonogenic archaea.

## Valine/isoleucine biosynthesis, pyruvate => valine / 2-oxobutanoate => isoleucine (module M00019, complete in this genome)
(1) Pyruvate => (S)-2-Acetolactate. (S)-2-Acetolactate + CO2 <=> 2 Pyruvate (R00226, EC 2.2.1.6). Catalysed by acetolactate synthase I/II/III large subunit: CCALI_02922; acetolactate synthase I/III small subunit: CCALI_02924.
(2) (S)-2-Acetolactate <=> 3-Hydroxy-3-methyl-2-oxobutanoic acid (R05071, EC 1.1.1.86). Catalysed by ketol-acid reductoisomerase: CCALI_02927.
(3) 3-Hydroxy-3-methyl-2-oxobutanoic acid => (R)-2,3-Dihydroxy-3-methylbutanoate. (R)-2,3-Dihydroxy-3-methylbutanoate + NADP+ <=> 3-Hydroxy-3-methyl-2-oxobutanoic acid + NADPH + H+ (R04440, EC 1.1.1.86). Catalysed by ketol-acid reductoisomerase: CCALI_02927.
- Alternative to steps 2-3: (S)-2-Acetolactate => (R)-2,3-Dihydroxy-3-methylbutanoate. (R)-2,3-Dihydroxy-3-methylbutanoate + NADP+ <=> (S)-2-Acetolactate + NADPH + H+ (R04439, EC 1.1.1.86). Catalysed by ketol-acid reductoisomerase: CCALI_02927.
(4) (R)-2,3-Dihydroxy-3-methylbutanoate => 3-Methyl-2-oxobutanoic acid. (R)-2,3-Dihydroxy-3-methylbutanoate <=> 3-Methyl-2-oxobutanoic acid + H2O (R04441, EC 4.2.1.9). Catalysed by dihydroxy-acid dehydratase: CCALI_02849.
(5) 3-Methyl-2-oxobutanoic acid <=> L-Valine. L-Valine + 2-Oxoglutarate <=> 3-Methyl-2-oxobutanoic acid + L-Glutamate (R01214, EC 2.6.1.42). Catalysed by branched-chain amino acid aminotransferase: CCALI_02667.
(6) New starting compound: 2-Oxobutanoate => (S)-2-Aceto-2-hydroxybutanoate. Pyruvate + 2-Oxobutanoate <=> (S)-2-Aceto-2-hydroxybutanoate + CO2 (R08648, EC 2.2.1.6). Catalysed by acetolactate synthase I/II/III large subunit: CCALI_02922; acetolactate synthase I/III small subunit: CCALI_02924.
(7) (S)-2-Aceto-2-hydroxybutanoate <=> (R)-3-Hydroxy-3-methyl-2-oxopentanoate (R05069, EC 1.1.1.86). Catalysed by ketol-acid reductoisomerase: CCALI_02927.
(8) (R)-3-Hydroxy-3-methyl-2-oxopentanoate => (R)-2,3-Dihydroxy-3-methylpentanoate. (R)-2,3-Dihydroxy-3-methylpentanoate + NADP+ <=> (R)-3-Hydroxy-3-methyl-2-oxopentanoate + NADPH + H+ (R05068, EC 1.1.1.86). Catalysed by ketol-acid reductoisomerase: CCALI_02927.
(9) (R)-2,3-Dihydroxy-3-methylpentanoate => (S)-3-Methyl-2-oxopentanoic acid. (R)-2,3-Dihydroxy-3-methylpentanoate <=> (S)-3-Methyl-2-oxopentanoic acid + H2O (R05070, EC 4.2.1.9). Catalysed by dihydroxy-acid dehydratase: CCALI_02849.
(10) (S)-3-Methyl-2-oxopentanoic acid <=> L-Isoleucine. L-Isoleucine + 2-Oxoglutarate <=> (S)-3-Methyl-2-oxopentanoic acid + L-Glutamate (R02199, EC 2.6.1.42). Catalysed by branched-chain amino acid aminotransferase: CCALI_02667.

## Ornithine biosynthesis, glutamate => ornithine (module M00028, complete in this genome)
(1) L-Glutamate => N-Acetyl-L-glutamate. Acetyl-CoA + L-Glutamate <=> CoA + N-Acetyl-L-glutamate (R00259, EC 2.3.1.1). Catalysed by glutamate N-acetyltransferase / amino-acid N-acetyltransferase: CCALI_02161.
(2) N-Acetyl-L-glutamate => N-Acetyl-L-glutamate 5-phosphate. ATP + N-Acetyl-L-glutamate <=> ADP + N-Acetyl-L-glutamate 5-phosphate (R02649, EC 2.7.2.8). Catalysed by acetylglutamate kinase: CCALI_02162.
(3) N-Acetyl-L-glutamate 5-phosphate => N-Acetyl-L-glutamate 5-semialdehyde. N-Acetyl-L-glutamate 5-semialdehyde + Orthophosphate + NADP+ <=> N-Acetyl-L-glutamate 5-phosphate + NADPH + H+ (R03443, EC 1.2.1.38). Catalysed by N-acetyl-gamma-glutamyl-phosphate reductase: CCALI_02160.
(4) N-Acetyl-L-glutamate 5-semialdehyde => N-Acetylornithine. N-Acetylornithine + 2-Oxoglutarate <=> N-Acetyl-L-glutamate 5-semialdehyde + L-Glutamate (R02283, EC 2.6.1.11). Catalysed by acetylornithine/N-succinyldiaminopimelate aminotransferase: CCALI_02163.
(5) N-Acetylornithine => L-Ornithine. N-Acetylornithine + L-Glutamate <=> L-Ornithine + N-Acetyl-L-glutamate (R02282, EC 2.3.1.35). Catalysed by glutamate N-acetyltransferase / amino-acid N-acetyltransferase: CCALI_02161.

## Citrate cycle, first carbon oxidation, oxaloacetate => 2-oxoglutarate (module M00010, complete in this genome)
(1) Oxaloacetate + Acetyl-CoA => Citrate. Citrate + CoA <=> Acetyl-CoA + H2O + Oxaloacetate (R00351, EC 2.3.3.1, 2.3.3.5). Catalysed by citrate synthase: CCALI_01498; 2-methylcitrate synthase: CCALI_01310.
(2) Citrate => Isocitrate. Citrate <=> cis-Aconitate + H2O (R01325, EC 4.2.1.3). Catalysed by aconitate hydratase A / 2-methylisocitrate dehydratase: CCALI_02547. Then: Isocitrate <=> cis-Aconitate + H2O (R01900, EC 4.2.1.3). Catalysed by aconitate hydratase A / 2-methylisocitrate dehydratase: CCALI_02547. Alternatively: Citrate <=> Isocitrate (R01324, EC 4.2.1.3). Catalysed by aconitate hydratase A / 2-methylisocitrate dehydratase: CCALI_02547.
(3) Isocitrate => 2-Oxoglutarate. Isocitrate + NAD+ <=> 2-Oxoglutarate + CO2 + NADH + H+ (R00709, EC 1.1.1.41). Catalysed by isocitrate dehydrogenase (NAD+): CCALI_00259, CCALI_00772.

## Leucine biosynthesis, 2-oxoisovalerate => 2-oxoisocaproate (module M00432, complete in this genome)
(1) 3-Methyl-2-oxobutanoic acid + Acetyl-CoA => alpha-Isopropylmalate. alpha-Isopropylmalate + CoA <=> Acetyl-CoA + 3-Methyl-2-oxobutanoic acid + H2O (R01213, EC 2.3.3.13). Catalysed by 2-isopropylmalate synthase: CCALI_01021, CCALI_02928.
(2) alpha-Isopropylmalate => (2R,3S)-3-Isopropylmalate. alpha-Isopropylmalate <=> 2-Isopropylmaleate + H2O (R03968, EC 4.2.1.33). Catalysed by 3-isopropylmalate/(R)-2-methylmalate dehydratase large subunit: CCALI_02739; 3-isopropylmalate/(R)-2-methylmalate dehydratase small subunit: CCALI_02738. Then: (2R,3S)-3-Isopropylmalate <=> 2-Isopropylmaleate + H2O (R04001, EC 4.2.1.33). Catalysed by 3-isopropylmalate/(R)-2-methylmalate dehydratase large subunit: CCALI_02739; 3-isopropylmalate/(R)-2-methylmalate dehydratase small subunit: CCALI_02738.
(3) (2R,3S)-3-Isopropylmalate => 4-Methyl-2-oxopentanoate. (2R,3S)-3-Isopropylmalate + NAD+ <=> (2S)-2-Isopropyl-3-oxosuccinate + NADH + H+ (R04426, EC 1.1.1.85). Catalysed by 3-isopropylmalate dehydrogenase: CCALI_01023. Then: 4-Methyl-2-oxopentanoate + CO2 <=> (2S)-2-Isopropyl-3-oxosuccinate (R01652). Non-enzymatic.

## Isoleucine biosynthesis, pyruvate => 2-oxobutanoate (module M00535, partly present)
(1) Pyruvate => (R)-2-Methylmalate. Reaction R07399. No gene is listed for this step.
(2) (R)-2-Methylmalate => 2-Methylmaleate. (R)-2-Methylmalate <=> 2-Methylmaleate + H2O (R03896, EC 4.2.1.35). Catalysed by 3-isopropylmalate/(R)-2-methylmalate dehydratase large subunit: CCALI_02739; 3-isopropylmalate/(R)-2-methylmalate dehydratase small subunit: CCALI_02738.
(3) 2-Methylmaleate => D-erythro-3-Methylmalate. 2-Methylmaleate + H2O <=> D-erythro-3-Methylmalate (R03898, EC 4.2.1.35). Catalysed by 3-isopropylmalate/(R)-2-methylmalate dehydratase large subunit: CCALI_02739; 3-isopropylmalate/(R)-2-methylmalate dehydratase small subunit: CCALI_02738.
(4) D-erythro-3-Methylmalate => 2-Oxobutanoate. 2-Oxobutanoate + CO2 + NADH + H+ <=> D-erythro-3-Methylmalate + NAD+ (R00994, EC 1.1.1.85). Catalysed by 3-isopropylmalate dehydrogenase: CCALI_01023.

## Further reactions
- L-Aspartate => 4-Phospho-L-aspartate. ATP + L-Aspartate <=> ADP + 4-Phospho-L-aspartate (R00480, EC 2.7.2.4). Catalysed by aspartate kinase: CCALI_00510.
- 4-Phospho-L-aspartate => L-Aspartate 4-semialdehyde. L-Aspartate 4-semialdehyde + Orthophosphate + NADP+ <=> 4-Phospho-L-aspartate + NADPH + H+ (R02291, EC 1.2.1.11). Catalysed by aspartate-semialdehyde dehydrogenase: CCALI_02467.
- Links 2-Oxoglutarate + L-Phenylalanine and L-Glutamate + Phenylpyruvate. L-Phenylalanine + 2-Oxoglutarate <=> Phenylpyruvate + L-Glutamate (R00694, EC 2.6.1.1). Catalysed by aspartate aminotransferase: CCALI_00816.
- Links 2-Oxoglutarate + L-Tyrosine and L-Glutamate + 3-(4-Hydroxyphenyl)pyruvate. L-Tyrosine + 2-Oxoglutarate <=> 3-(4-Hydroxyphenyl)pyruvate + L-Glutamate (R00734, EC 2.6.1.1). Catalysed by aspartate aminotransferase: CCALI_00816.
- 2-Oxoglutarate => Succinyl-CoA. 2-Oxoglutarate + CoA + NAD+ <=> Succinyl-CoA + CO2 + NADH + H+ (R08549, EC 1.2.1.105). Catalysed by 2-oxoglutarate dehydrogenase E1 component: CCALI_01643; dihydrolipoyl dehydrogenase: CCALI_00365; 2-oxoglutarate dehydrogenase E2 component (dihydrolipoamide succinyltransferase): CCALI_01642.
- 2-Oxoadipate => Glutaryl-CoA. 2-Oxoadipate + CoA + NAD+ <=> Glutaryl-CoA + CO2 + NADH + H+ (R01933, EC 1.2.1.-). Catalysed by dihydrolipoyl dehydrogenase: CCALI_00365; 2-oxoglutarate dehydrogenase E2 component (dihydrolipoamide succinyltransferase): CCALI_01642.
- Pyruvate => Acetyl-CoA. Pyruvate + CoA + NAD+ <=> Acetyl-CoA + CO2 + NADH + H+ (R00209, EC 1.2.1.104). Catalysed by pyruvate dehydrogenase E1 component subunit alpha: CCALI_01203; pyruvate dehydrogenase E1 component subunit beta: CCALI_01202; dihydrolipoyl dehydrogenase: CCALI_00365; pyruvate dehydrogenase E2 component (dihydrolipoyllysine-residue acetyltransferase): CCALI_01201, CCALI_02192.
- 3-Methyl-2-oxobutanoic acid => 2-Methylpropanoyl-CoA. 3-Methyl-2-oxobutanoic acid + CoA + NAD+ <=> 2-Methylpropanoyl-CoA + CO2 + NADH + H+ (R01210, EC 1.2.1.25). Catalysed by dihydrolipoyl dehydrogenase: CCALI_00365; 2-oxoisovalerate dehydrogenase E1 component: CCALI_01287, CCALI_01594.
- 2-Oxobutanoate <=> (S)-2-Aminobutanoate. (S)-2-Aminobutanoate + 2-Oxoglutarate <=> 2-Oxobutanoate + L-Glutamate (R10991, EC 2.6.1.42). Catalysed by branched-chain amino acid aminotransferase: CCALI_02667.
- (S)-3-Methyl-2-oxopentanoic acid => (S)-2-Methylbutanoyl-CoA. (S)-3-Methyl-2-oxopentanoic acid + CoA + NAD+ <=> (S)-2-Methylbutanoyl-CoA + CO2 + NADH + H+ (R03171, EC 1.2.1.25). Catalysed by dihydrolipoyl dehydrogenase: CCALI_00365; 2-oxoisovalerate dehydrogenase E1 component: CCALI_01287, CCALI_01594.
- Oxaloacetate <=> L-Aspartate. L-Aspartate + 2-Oxoglutarate <=> Oxaloacetate + L-Glutamate (R00355, EC 2.6.1.1). Catalysed by aspartate aminotransferase: CCALI_00816.
- alpha-Isopropylmalate => (2R,3S)-3-Isopropylmalate. (2R,3S)-3-Isopropylmalate <=> alpha-Isopropylmalate (R10170, EC 4.2.1.33). Catalysed by 3-isopropylmalate/(R)-2-methylmalate dehydratase large subunit: CCALI_02739; 3-isopropylmalate/(R)-2-methylmalate dehydratase small subunit: CCALI_02738.
- (2R,3S)-3-Isopropylmalate => 4-Methyl-2-oxopentanoate. (2R,3S)-3-Isopropylmalate + NAD+ <=> 4-Methyl-2-oxopentanoate + CO2 + NADH + H+ (R10052, EC 1.1.1.85). Catalysed by 3-isopropylmalate dehydrogenase: CCALI_01023.
- 4-Methyl-2-oxopentanoate <=> L-Leucine. L-Leucine + 2-Oxoglutarate <=> 4-Methyl-2-oxopentanoate + L-Glutamate (R01090, EC 2.6.1.42). Catalysed by branched-chain amino acid aminotransferase: CCALI_02667.
- 4-Methyl-2-oxopentanoate => 3-Methylbutanoyl-CoA. 4-Methyl-2-oxopentanoate + CoA + NAD+ <=> 3-Methylbutanoyl-CoA + CO2 + NADH + H+ (R01651, EC 1.2.1.25). Catalysed by dihydrolipoyl dehydrogenase: CCALI_00365; 2-oxoisovalerate dehydrogenase E1 component: CCALI_01287, CCALI_01594.
- L-Alanine <=> Pyruvate. L-Alanine + Glyoxylate <=> Pyruvate + Glycine (R00369, EC 2.6.1.44). Catalysed by alanine-glyoxylate transaminase / serine-glyoxylate transaminase / serine-pyruvate transaminase: CCALI_00465.
- 2-(2'-Methylthio)ethylmalic acid <=> 3-(2'-Methylthio)ethylmalic acid (R08620, EC 4.2.1.170). Catalysed by 3-isopropylmalate/(R)-2-methylmalate dehydratase large subunit: CCALI_02739.
- Links 2-Oxo-5-methylthiopentanoic acid and Homomethionine. 2-Oxo-5-methylthiopentanoic acid + L-Amino acid <=> Homomethionine + 2-Oxo acid (R08622, EC 2.6.1.-). Catalysed by branched-chain amino acid aminotransferase: CCALI_02667.
- 2-(3'-Methylthio)propylmalic acid <=> 3-(3'-Methylthio)propylmalic acid (R08624, EC 4.2.1.170). Catalysed by 3-isopropylmalate/(R)-2-methylmalate dehydratase large subunit: CCALI_02739.
- Links 2-Oxo-6-methylthiohexanoic acid and Dihomomethionine. 2-Oxo-6-methylthiohexanoic acid + L-Amino acid <=> Dihomomethionine + 2-Oxo acid (R08626, EC 2.6.1.-). Catalysed by branched-chain amino acid aminotransferase: CCALI_02667.
- 2-(4'-Methylthio)butylmalic acid <=> 3-(4'-Methylthio)butylmalic acid (R08628, EC 4.2.1.170). Catalysed by 3-isopropylmalate/(R)-2-methylmalate dehydratase large subunit: CCALI_02739.
- 2-(5'-Methylthio)pentylmalic acid <=> 3-(5'-Methylthio)pentylmalic acid (R08634, EC 4.2.1.170). Catalysed by 3-isopropylmalate/(R)-2-methylmalate dehydratase large subunit: CCALI_02739.
- 2-(6'-Methylthio)hexylmalic acid <=> 3-(6'-Methylthio)hexylmalic acid (R08641, EC 4.2.1.170). Catalysed by 3-isopropylmalate/(R)-2-methylmalate dehydratase large subunit: CCALI_02739.
- 2-(7'-Methylthio)heptylmalic acid <=> 3-(7'-Methylthio)heptylmalic acid (R08645, EC 4.2.1.170). Catalysed by 3-isopropylmalate/(R)-2-methylmalate dehydratase large subunit: CCALI_02739.

## Modules complete in this genome
- Valine/isoleucine biosynthesis, pyruvate => valine / 2-oxobutanoate => isoleucine (M00019)
- Ornithine biosynthesis, glutamate => ornithine (M00028)
- Citrate cycle, first carbon oxidation, oxaloacetate => 2-oxoglutarate (M00010)
- Leucine biosynthesis, 2-oxoisovalerate => 2-oxoisocaproate (M00432)
- Pyruvate oxidation, pyruvate => acetyl-CoA (M00307)
